Pentose and glucuronate interconversions in Enterococcus faecium E1644
Subsystem of AGORA2 Enterococcus faecium E1644, a genome-scale metabolic model of Enterococcus faecium E1644, version 2.01. It holds 11 reactions and 13 genes.

1. L-arabinitol:NADP oxidoreductase (ABTOXy), EC 1.1.1.21
   L-arabinitol + Nicotinamide adenine dinucleotide phosphate <=> L-arabinose + proton + Nicotinamide adenine dinucleotide phosphate - reduced  (cytosol)
   Genes: OM3_RS11375
   MetaNetX MNXR757

2. L-arabinose isomerase (ARAI), EC 5.3.1.4
   L-arabinose <=> L-Ribulose  (cytosol)
   Genes: OM3_RS16830
   MetaNetX MNXR5440

3. glucuronate isomerase (D-glucuronate) (GUI1), EC 5.3.1.12
   D-glucuronate <=> D-Fructuronate  (cytosol)
   Genes: OM3_RS17855
   MetaNetX MNXR2849

4. Mannonate oxidoreductase (MANAO), EC 1.1.1.57
   D-Mannonate + Nicotinamide adenine dinucleotide <=> D-Fructuronate + proton + Nicotinamide adenine dinucleotide - reduced  (cytosol)
   Genes: OM3_RS13205
   MetaNetX MNXR3421

5. glucuronate isomerase (D-galacturonate) (GUI2), EC 5.3.1.12
   D-Galacturonate <=> D-Tagaturonate  (cytosol)
   Genes: OM3_RS17855
   MetaNetX MNXR84894

6. tagaturonate reductase (TAGURr), EC 1.1.1.58
   D-Altronate + Nicotinamide adenine dinucleotide <=> proton + Nicotinamide adenine dinucleotide - reduced + D-Tagaturonate  (cytosol)
   Genes: OM3_RS17845
   MetaNetX MNXR4977

7. D-mannonate hydrolyase (MNNH), EC 4.2.1.8
   D-Mannonate => 2-Dehydro-3-deoxy-D-gluconate + Water  (cytosol)
   Genes: OM3_RS13200 or OM3_RS13435
   MetaNetX MNXR3617

8. 2-dehydro-3-deoxygluconokinase (DDGLK), EC 2.7.1.178, 2.7.1.45
   2-Dehydro-3-deoxy-D-gluconate + ATP => 2-Dehydro-3-deoxy-D-gluconate 6-phosphate + ADP + proton  (cytosol)
   Genes: OM3_RS07605

9. L-ribulose-5-phosphate 3-epimerase (RB5PE), EC 5.1.3.22, 5.-.-.-
   L-Ribulose 5-phosphate <=> L-Xylulose 5-phosphate  (cytosol)
   Genes: 1138931.3.2416_38.peg or 1138931.3.2662_38.peg
   MetaNetX MNXR5347

10. L-ribulose-phosphate 4-epimerase (RBP4E), EC 5.1.3.4
   L-Ribulose 5-phosphate <=> D-xylulose 5-phosphate(2-)  (cytosol)
   Genes: OM3_RS16835 or OM3_RS11145
   MetaNetX MNXR4588

11. Rhamnulokinase (RMK2), EC 2.7.1.5
   ATP + L-xylulose <=> ADP + proton + L-Xylulose 1-phosphate  (cytosol)
   Genes: OM3_RS07570
   MetaNetX MNXR73818

Genes: OM3_RS11375, OM3_RS16830, OM3_RS07605, OM3_RS17855, OM3_RS13205, OM3_RS13200, OM3_RS13435, 1138931.3.2416_38.peg, 1138931.3.2662_38.peg, OM3_RS16835, OM3_RS11145, OM3_RS07570, OM3_RS17845